bin_7_acI-B2_SEED_model (celawson87/reverseEcology): Glycolysis / Gluconeogenesis
Organism: an organism or community that the file does not name
11 reactions and 16 genes.
The model file names no subsystems; reactions are grouped by the subsystem or pathway that their identifiers have in BiGG, VMH, KEGG or MetaCyc, so a group may be only a fragment of its pathway.

1. 2-Phospho-D-glycerate hydro-lyase, EC 4.2.1.11
   2-Phospho-D-glycerate <=> H2O + Phosphoenolpyruvate  (cytosol_0)
   Genes: kb|g.261695.CDS.1697

2. ATP:pyruvate O2-phosphotransferase, EC 2.7.1.40
   ATP + Pyruvate <=> Phosphoenolpyruvate + ADP  (cytosol_0)
   Genes: kb|g.261695.CDS.1579

3. (S)-Lactate:NAD+ oxidoreductase, EC 1.1.1.27
   L-Lactate + NAD <=> H+ + Pyruvate + NADH  (cytosol_0)
   Genes: kb|g.261695.CDS.537

4. pyruvate:thiamin diphosphate acetaldehydetransferase, EC 2.2.1.6
   H+ + Pyruvate + TPP => 2-Hydroxyethyl-ThPP + CO2  (cytosol_0)
   Genes: kb|g.261695.CDS.1055

5. 2-(alpha-Hydroxyethyl)thiamine diphosphate:lipoamide, EC 1.2.4.1
   Lipoamide + 2-Hydroxyethyl-ThPP <=> S-Acetyldihydrolipoamide + TPP  (cytosol_0)
   Genes: kb|g.261695.CDS.1055

6. D-Glyceraldehyde-3-phosphate:NAD+ oxidoreductase(phosphorylating), EC 1.2.1.13
   Glyceraldehyde3-phosphate + Phosphate + NAD <=> NADH + 1,3-Bisphospho-D-glycerate  (cytosol_0)
   Genes: kb|g.261695.CDS.1597

7. ATP:3-phospho-D-glycerate 1-phosphotransferase, EC 2.7.2.3
   H+ + ATP + 3-Phosphoglycerate <=> ADP + 1,3-Bisphospho-D-glycerate  (cytosol_0)
   Genes: kb|g.261695.CDS.1598

8. Ethanol:NAD+ oxidoreductase, EC 1.1.1.1
   Ethanol + NAD <=> H+ + NADH + Acetaldehyde  (cytosol_0)
   Genes: kb|g.261695.CDS.1754 or kb|g.261695.CDS.1675 or kb|g.261695.CDS.443 or kb|g.261695.CDS.172 or kb|g.261695.CDS.534

9. Acetaldehyde:NAD+ oxidoreductase, EC 1.2.1.3
   H2O + NAD + Acetaldehyde => 2 H+ + NADH + Acetate  (cytosol_0)
   Genes: kb|g.261695.CDS.546 or kb|g.261695.CDS.1061

10. Acetate:CoA ligase (AMP-forming), EC 6.2.1.1
   H+ + ATP + Acetate + CoA <=> AMP + PPi + Acetyl-CoA  (cytosol_0)
   Genes: kb|g.261695.CDS.1089 or kb|g.261695.CDS.265

11. D-Glyceraldehyde-3-phosphate ketol-isomerase, EC 5.3.1.1
   Glyceraldehyde3-phosphate <=> Glycerone-phosphate  (cytosol_0)
   Genes: kb|g.261695.CDS.1599

Genes: kb|g.261695.CDS.1697, kb|g.261695.CDS.546, kb|g.261695.CDS.1061, kb|g.261695.CDS.537, kb|g.261695.CDS.1055, kb|g.261695.CDS.1597, kb|g.261695.CDS.1089, kb|g.261695.CDS.265, kb|g.261695.CDS.1754, kb|g.261695.CDS.1675, kb|g.261695.CDS.443, kb|g.261695.CDS.172, kb|g.261695.CDS.534, kb|g.261695.CDS.1579, kb|g.261695.CDS.1598, kb|g.261695.CDS.1599